Cardiolipin Biosynthesis CL(8:0/12:0/i-17:0/18:2(9Z,11Z)) (SMP0668476)

Organism: Rattus norvegicus
Category: Metabolite Pathway / Metabolic
Propagated by homology from SMP0227440

Summary
Cardiolipin (CL) is an important component of the inner mitochondrial membrane where it constitutes about 20% of the total lipid composition. It is essential for the optimal function of numerous enzymes that are involved in mitochondrial energy metabolism (Wikipedia). Cardiolipin biosynthesis occurs mainly in the mitochondria, but there also exists an alternative synthesis route for CDP-diacylglycerol that takes place in the endoplasmic reticulum. This second route may supplement this pathway. All membrane-localized enzymes are coloured dark green in the image. First, dihydroxyacetone phosphate (or glycerone phosphate) from glycolysis is used by the cytosolic enzyme glycerol-3-phosphate dehydrogenase [NAD(+)] to synthesize sn-glycerol 3-phosphate. Second, the mitochondrial outer membrane enzyme glycerol-3-phosphate acyltransferase esterifies an acyl-group to the sn-1 position of sn-glycerol 3-phosphate to form 1-acyl-sn-glycerol 3-phosphate (lysophosphatidic acid or LPA). Third, the enzyme 1-acyl-sn-glycerol-3-phosphate acyltransferase converts LPA into phosphatidic acid (PA or 1,2-diacyl-sn-glycerol 3-phosphate) by esterifying an acyl-group to the sn-2 position of the glycerol backbone. PA is then transferred to the inner mitochondrial membrane to continue cardiolipin synthesis. Fourth, magnesium-dependent phosphatidate cytidylyltransferase catalyzes the conversion of PA into CDP-diacylglycerol. Fifth, CDP-diacylglycerol--glycerol-3-phosphate 3-phosphatidyltransferase synthesizes phosphatidylglycerophosphate (PGP). Sixth, phosphatidylglycerophosphatase and protein-tyrosine phosphatase dephosphorylates PGP to form phosphatidylglycerol (PG). Last, cardiolipin synthase catalyzes the synthesis of cardiolipin by transferring a phosphatidyl group from a second CDP-diacylglycerol to PG. It requires a divalent metal cation cofactor.

References
PMID 15057822, PMID 22673903, PMID 15489334, PMID 15632090